Arginine and proline metabolism in an organism or community that the file does not name
Subsystem of draft (petemeng/metagenomics-best-practices), a genome-scale metabolic model of an organism or community that the file does not name. It holds 16 reactions and 20 genes.
The model file names no subsystems; reactions are grouped by the subsystem or pathway that their identifiers have in BiGG, VMH, KEGG or MetaCyc, so a group may be only a fragment of its pathway.

1. Acetylornithine deacetylase, EC 3.5.1.14, 3.5.1.16
   N2-Acetyl-L-ornithine + H2O → Acetate + Ornithine  (cytosol)
   Genes: SGB_010__k141_55803_37

2. Ornithine carbamoyltransferase, EC 2.1.3.3
   Carbamoyl phosphate + Ornithine ⇌ L-Citrulline + H+ + Phosphate  (cytosol)
   Genes: SGB_010__k141_3973_61

3. Argininosuccinate synthase, EC 6.3.4.5
   L-Aspartate + ATP + L-Citrulline → AMP + N(omega)-(L-Arginino)succinate + H+ + Diphosphate  (cytosol)
   Genes: SGB_010__k141_7626_121

4. Argininosuccinate lyase, EC 4.3.2.1
   N(omega)-(L-Arginino)succinate ⇌ L-Arginine + Fumarate  (cytosol)
   Genes: SGB_010__k141_42662_27

5. Arginine decarboxylase, EC 4.1.1.19
   L-Arginine + H+ → Agmatine + CO2  (cytosol)
   Genes: SGB_010__k141_7626_4

6. Agmatinase, EC 3.5.3.11
   Agmatine + H2O → Putrescine + Urea  (cytosol)
   Genes: SGB_010__k141_26265_2

7. Spermidine synthase, EC 2.5.1.16
   S-Adenosylmethioninamine + Putrescine → 5-Methylthioadenosine + H+ + Spermidine  (cytosol)
   Genes: SGB_010__k141_33110_18 or SGB_010__k141_7626_1

8. 5  methylthioadenosine phosphorylase, EC 2.4.2.28
   5-Methylthioadenosine + Phosphate → 5-Methylthio-5-deoxy-D-ribose 1-phosphate + Adenine  (cytosol)
   Genes: SGB_010__k141_11381_2

9. 5-methylthioribose-1-phosphate isomerase, EC 5.3.1.23
   5-Methylthio-5-deoxy-D-ribose 1-phosphate ⇌ 5-Methylthio-5-deoxy-D-ribulose 1-phosphate  (cytosol)
   Genes: SGB_010__k141_7626_147

10. Acetylornithine transaminase, EC 2.6.1.11
   N2-Acetyl-L-ornithine + 2-Oxoglutarate ⇌ N-Acetyl-L-glutamate 5-semialdehyde + L-Glutamate  (cytosol)
   Genes: SGB_010__k141_42662_99

11. N-acetyl-g-glutamyl-phosphate reductase, EC 1.2.1.38
   N-Acetyl-L-glutamate 5-semialdehyde + Nicotinamide adenine dinucleotide phosphate + Phosphate ⇌ N-Acetyl-L-glutamyl 5-phosphate + H+ + Nicotinamide adenine dinucleotide phosphate - reduced  (cytosol)
   Genes: SGB_010__k141_13350_14

12. N-acetylglutamate synthase, EC 2.3.1.1
   Acetyl-CoA + L-Glutamate → N-Acetyl-L-glutamate + Coenzyme A + H+  (cytosol)
   Genes: SGB_010__k141_21780_69

13. Acetylglutamate kinase, EC 2.7.2.8
   N-Acetyl-L-glutamate + ATP → N-Acetyl-L-glutamyl 5-phosphate + ADP  (cytosol)
   Genes: SGB_010__k141_11381_11

14. Adenosylmethionine decarboxylase, EC 4.1.1.50
   S-Adenosyl-L-methionine + H+ → S-Adenosylmethioninamine + CO2  (cytosol)
   Genes: SGB_010__k141_7626_3

15. Carbamoyl-phosphate synthase (glutamine-hydrolysing), EC 6.3.5.5
   2 ATP + L-Glutamine + H2O + Bicarbonate → 2 ADP + Carbamoyl phosphate + L-Glutamate + 2 H+ + Phosphate  (cytosol)
   Genes: SGB_010__k141_30050_93 or SGB_010__k141_52250_19 or (SGB_010__k141_30050_93 and SGB_010__k141_52250_14) or (SGB_010__k141_30050_93 and SGB_010__k141_52250_19) or (SGB_010__k141_42662_44 and SGB_010__k141_52250_19)

16. Succinate-semialdehyde dehydrogenase (NADP), EC 1.2.1.16, 1.2.1.79
   H2O + Nicotinamide adenine dinucleotide phosphate + Succinic semialdehyde → 2 H+ + Nicotinamide adenine dinucleotide phosphate - reduced + Succinate  (cytosol)
   Genes: SGB_010__k141_30990_10

Genes: SGB_010__k141_11381_11, SGB_010__k141_21780_69, SGB_010__k141_55803_37, SGB_010__k141_42662_99, SGB_010__k141_7626_3, SGB_010__k141_26265_2, SGB_010__k141_13350_14, SGB_010__k141_7626_4, SGB_010__k141_42662_27, SGB_010__k141_7626_121, SGB_010__k141_30050_93, SGB_010__k141_52250_19, SGB_010__k141_52250_14, SGB_010__k141_42662_44, SGB_010__k141_11381_2, SGB_010__k141_7626_147, SGB_010__k141_3973_61, SGB_010__k141_33110_18, SGB_010__k141_7626_1, SGB_010__k141_30990_10